L-cysteine degradation II in an organism or community that the file does not name
Subsystem of GCA_002222615.2 (dienerlab/2026_strain_course), a genome-scale metabolic model of an organism or community that the file does not name. It holds 7 reactions and 6 genes.

1. L-cystathionine cysteine-lyase (deaminating; 2-oxobutanoate-forming) (rxn00742_c0), EC 4.4.1.1, 4.4.1.28
   H2O + Cystathionine → NH3 + 2-Oxobutyrate + L-Cysteine  (cytosol)
   Genes: CP022412_2_1285 or CP022412_2_1404 or CP022412_2_3005 or CP022412_2_3380 or CP022412_2_3471 or CP022412_2_3586

2. L-Cysteine hydrogen-sulfide-lyase (deaminating; pyruvate-forming) (rxn00566_c0), EC 4.4.1.13
   H2O + L-Cysteine → Pyruvate + H+ + NH3 + H2S  (cytosol)
   Genes: CP022412_2_1285 or CP022412_2_1404 or CP022412_2_3005 or CP022412_2_3380 or CP022412_2_3471 or CP022412_2_3586

3. L-Cystine L-Cysteine-lyase (deaminating) (rxn01735_c0), EC 4.4.1.13
   H2O + L-Cystine ⇌ Pyruvate + NH3 + Thiocysteine  (cytosol)
   Genes: CP022412_2_1285 or CP022412_2_1404 or CP022412_2_3005 or CP022412_2_3380 or CP022412_2_3471 or CP022412_2_3586

4. Selenomethionine methanethiol-lyase (deaminating) (rxn03263_c0), EC 4.4.1.1, 4.4.1.28
   H2O + Selenomethionine ⇌ NH3 + 2-Oxobutyrate + Methaneselenol  (cytosol)
   Genes: CP022412_2_1285 or CP022412_2_1404 or CP022412_2_3005 or CP022412_2_3380 or CP022412_2_3471 or CP022412_2_3586

5. Selenocystathionine Lysteine-lyase (deaminating) (rxn03374_c0), EC 4.4.1.1, 4.4.1.28
   H2O + Selenocystathionine ⇌ NH3 + 2-Oxobutyrate + Selenocysteine  (cytosol)
   Genes: CP022412_2_1285 or CP022412_2_1404 or CP022412_2_3005 or CP022412_2_3380 or CP022412_2_3471 or CP022412_2_3586

6. 2-Aminobut-2-enoate aminohydrolase (spontaneous) (rxn14167_c0), EC 4.4.1.1, 4.4.1.28
   H2O + 2-Aminobut-2-enoate → NH3 + 2-Oxobutyrate  (cytosol)
   Genes: CP022412_2_1285 or CP022412_2_1404 or CP022412_2_3005 or CP022412_2_3380 or CP022412_2_3471 or CP022412_2_3586

7. 2-iminopropanoate deaminase (rxn44493_c0), EC 3.5.99.10
   H2O + 2-iminiopropanoate → Pyruvate + NH3  (cytosol)

Genes: CP022412_2_1285, CP022412_2_1404, CP022412_2_3005, CP022412_2_3380, CP022412_2_3471, CP022412_2_3586